One subsystem of (lab-lpl)-(iLPL728).seqplus (pg42876/Project_DraftModels), a genome-scale metabolic model of Lactiplantibacillus plantarum WCFS1: 3 reactions and 3 genes.
The model file names no subsystems; reactions are grouped by the subsystem or pathway that their identifiers have in BiGG, VMH, KEGG or MetaCyc, so a group may be only a fragment of its pathway.

1. CTP synthase NH3, EC 6.3.4.2
   ATP + Ammonium + UTP -> ADP + CTP + Phosphate + 2 H  (cytosol)
   Genes: COBRAProtein1 [lp_0481]

2. dihydoorotic acid dehydrogenase NAD
   NAD+ + S Dihydroorotate <-> Orotate + Nicotinamide adenine dinucleotide reduced + H  (cytosol)
   Genes: COBRAProtein583 [lp_2699]

3. adenylate kinase Inorganic triphosphate, EC 2.7.4.3
   AMP + Inorganic triphosphate <-> ADP + Diphosphate  (cytosol)
   Genes: COBRAProtein594 [lp_1058]

Genes: COBRAProtein1, COBRAProtein583, COBRAProtein594

Subsystem: Nucleotide Metabolism